A KEGG organism pathway
Organism: Helicobacter pylori F30 (Prokaryotes > Bacteria > Campylobacterota > Helicobacter)
Derived from the reference map by orthology, which does not show that the pathway is active here.

## Reactions
- Formamide => Ammonia. Formamide + H2O <=> Formate + Ammonia (R00524, EC 3.5.1.49). Catalysed by formamidase: amiF (HPF30_0158).
- L-Asparagine => L-Aspartate. L-Asparagine + H2O <=> L-Aspartate + Ammonia (R00485, EC 3.5.1.1). Catalysed by L-asparaginase: ansB (HPF30_0614).
- 3-Cyano-L-alanine => gamma-Glutamyl-beta-cyanoalanine. 3-Cyano-L-alanine + L-Glutamate <=> gamma-Glutamyl-beta-cyanoalanine + H2O (R03970, EC 2.3.2.2). Catalysed by gamma-glutamyltranspeptidase / glutathione hydrolase: ggt (HPF30_0271).
- 3-Aminopropiononitrile => gamma-Glutamyl-beta-aminopropiononitrile. 3-Aminopropiononitrile + L-Glutamate <=> gamma-Glutamyl-beta-aminopropiononitrile + H2O (R03971, EC 2.3.2.2). Catalysed by gamma-glutamyltranspeptidase / glutathione hydrolase: ggt.
- Glycine <=> L-Serine. 5,10-Methylenetetrahydrofolate + Glycine + H2O <=> Tetrahydrofolate + L-Serine (R00945, EC 2.1.2.1). Catalysed by glycine hydroxymethyltransferase: glyA (HPF30_1111).

Name of this pathway: Cyanoamino acid metabolism - Helicobacter pylori F30
KEGG pathway hpf00460
Class: Metabolism > Metabolism of other amino acids
